Pseudomonas putida KT2440 SEED model (ModelSEED/ProjectNotebooks): Histidine Degradation
Organism: Pseudomonas putida KT2440
5 reactions and 5 genes.

reaction | equation | compartment | EC | gene rule | PMID
rxn01642: 4-imidazolone-5-propanoate amidohydrolase | H2O + 4-Imidazolone-5-propanoate → N-Formimino-L-glutamate | cytosol | 3.5.2.7 | peg.4961 | -
rxn01640: N-Formimino-L-glutamate iminohydrolase | H2O + N-Formimino-L-glutamate ⇌ NH3 + N-Formyl-L-glutamate | cytosol | 3.5.3.13 | peg.4967 | -
rxn00375: N-Formyl-L-glutamate amidohydrolase | H2O + N-Formyl-L-glutamate ⇌ L-Glutamate + Formate | cytosol | 3.5.1.68 | peg.4960 | -
rxn02085: 4,5-Dihydro-4-oxo-5-imidazolepropanoate hydro-lyase | 4-Imidazolone-5-propanoate ⇌ H2O + Urocanate | cytosol | 4.2.1.49 | peg.4964 | -
rxn00867: L-Histidine ammonia-lyase | L-Histidine → NH3 + Urocanate | cytosol | 4.3.1.3 | peg.4963 | -